CEN.PK113-7D (cdanielmachado/yeast_36_strains): Valine, leucine, and isoleucine metabolism
Organism: Saccharomyces cerevisiae S288C
20 reactions and 12 genes.
The model file names no subsystems; reactions are grouped by the subsystem or pathway that their identifiers have in BiGG, VMH, KEGG or MetaCyc, so a group may be only a fragment of its pathway.

- 2-Oxobutanoate + H+ + Pyruvate → (S)-2-Aceto-2-hydroxybutanoate + CO2 in the mitochondria. 2 aceto 2 hydroxybutanoate synthase  mitochondrial (EC 2.2.1.6), encoded by ILV6 [YCL009C] and ILV2 [YMR108W].
- (S)-2-Aceto-2-hydroxybutanoate + H+ + NADPH → (R)-2,3-Dihydroxy-3-methylpentanoate + NADP+ in the mitochondria. Ketol acid reductoisomerase  2 Aceto 2 hydroxybutanoate   mitochondrial (EC 1.1.1.86), encoded by ILV5 [YLR355C].
- (R)-2,3-Dihydroxy-3-methylpentanoate → (S)-3-Methyl-2-oxopentanoate + H2O in the mitochondria. Dihydroxy acid dehydratase  2 3 dihydroxy 3 methylpentanoate   mitochondrial (EC 4.2.1.9), encoded by ILV3 [YJR016C].
- 2-Oxoglutarate + L-Isoleucine ⇌ (S)-3-Methyl-2-oxopentanoate + L-Glutamate in the mitochondria. Isoleucine transaminase  mitochondrial (EC 2.6.1.42), encoded by BAT1 [YHR208W].
- 2-Oxoglutarate + L-Leucine ⇌ 4-Methyl-2-oxopentanoate + L-Glutamate in the mitochondria. Leucine transaminase  mitochondrial (EC 2.6.1.42, 2.6.1.6, 2.6.1.67), encoded by BAT1 [YHR208W].
- H+ + 2 Pyruvate → (S)-2-Acetolactate + CO2 in the mitochondria. Acetolactate synthase  mitochondrial (EC 2.2.1.6), encoded by ILV6 [YCL009C] and ILV2 [YMR108W].
- (S)-2-Acetolactate + H+ + NADPH → (R)-2,3-Dihydroxy-3-methylbutanoate + NADP+ in the mitochondria. Acetohydroxy acid isomeroreductase  mitochondrial (EC 1.1.1.383, 1.1.1.86), encoded by ILV5 [YLR355C].
- (R)-2,3-Dihydroxy-3-methylbutanoate → 3-Methyl-2-oxobutanoate + H2O in the mitochondria. Dihydroxy acid dehydratase  2 3 dihydroxy 3 methylbutanoate   mitochondrial (EC 4.2.1.9), encoded by ILV3 [YJR016C].
- 3-Methyl-2-oxobutanoate + Acetyl-CoA + H2O → 3-Carboxy-3-hydroxy-4-methylpentanoate + CoA + H+ in the mitochondria. 2 isopropylmalate synthase  mitochondrial (EC 2.3.3.13), encoded by LEU4 [YNL104C].
- 2-Oxoglutarate + L-Isoleucine ⇌ (S)-3-Methyl-2-oxopentanoate + L-Glutamate in the cytosol. Isoleucine transaminase (EC 2.6.1.42), encoded by BAT2 [YJR148W].
- 2-Oxoglutarate + L-Leucine ⇌ 4-Methyl-2-oxopentanoate + L-Glutamate in the cytosol. Leucine transaminase (EC 2.6.1.42, 2.6.1.6, 2.6.1.67), encoded by BAT2 [YJR148W].
- 2-Oxoglutarate + L-Valine ⇌ 3-Methyl-2-oxobutanoate + L-Glutamate in the cytosol. Valine transaminase (EC 2.6.1.42, 2.6.1.6), encoded by BAT2 [YJR148W].
- 3-Methyl-2-oxobutanoate + Acetyl-CoA + H2O → 3-Carboxy-3-hydroxy-4-methylpentanoate + CoA + H+ in the cytosol. 2-isopropylmalate synthase (EC 2.3.3.13), encoded by LEU9 [YOR108W] or LEU4 [YNL104C].
- 2-Isopropylmaleate + H2O ⇌ 3-Carboxy-3-hydroxy-4-methylpentanoate in the cytosol. 2-isopropylmalate hydratase (EC 4.2.1.33), encoded by LEU1 [YGL009C].
- 3-Carboxy-2-hydroxy-4-methylpentanoate + NAD+ → 3-Carboxy-4-methyl-2-oxopentanoate + H+ + NADH in the cytosol. 3-isopropylmalate dehydrogenase (EC 1.1.1.85), encoded by LEU2 [YCL018W].
- 3-Carboxy-4-methyl-2-oxopentanoate + H+ → 4-Methyl-2-oxopentanoate + CO2 in the cytosol. 2-Oxo-4-methyl-3-carboxypentanoate decarboxylation (EC 1.1.1.85), encoded by BAT2 [YJR148W].
- 3-Carboxy-2-hydroxy-4-methylpentanoate ⇌ 2-Isopropylmaleate + H2O in the cytosol. 3-isopropylmalate dehydratase (EC 4.2.1.33), encoded by LEU1 [YGL009C].
- 3-Carboxy-4-methyl-2-oxopentanoate + H+ → 4-Methyl-2-oxopentanoate + CO2 in the mitochondria. 2 oxo 4 methyl 3 carboxypentanoate decarboxylation (EC 1.1.1.85), encoded by BAT1 [YHR208W].
- L-Threonine → 2-Oxobutanoate + Ammonium in the cytosol. L-threonine deaminase (EC 4.3.1.19), encoded by CHA1 [YCL064C] or SRY1 [YKL218C].
- 2-Oxoglutarate + L-Valine → 3-Methyl-2-oxobutanoate + L-Glutamate in the mitochondria. Valine transaminase  mitochondiral (EC 2.6.1.42, 2.6.1.6), encoded by BAT1 [YHR208W].

Genes: ILV6, ILV2, ILV3, BAT2, BAT1, LEU2, LEU1, LEU9, LEU4, ILV5, CHA1, SRY1